Inorganic Ion Transport and Metabolism in Escherichia coli (genome 562.33453)
Subsystem of BiGGr 562_33453, a genome-scale metabolic model of Escherichia coli (genome 562.33453). It holds 68 reactions and 68 genes.
The model file names no subsystems; reactions are grouped by the subsystem or pathway that their identifiers have in BiGG, VMH, KEGG or MetaCyc, so a group may be only a fragment of its pathway.

1. sulfate transport via ABC system (periplasm), EC 3.6.3.25
   ATP(4-) [cytosol] + H2O [cytosol] + sulfate [periplasm] => ADP(3-) [cytosol] + hydron [cytosol] + phosphate [cytosol] + sulfate [cytosol]
   Genes: (JLAILGFM_01394 and JLAILGFM_01393 and JLAILGFM_01395 and JLAILGFM_01392) or (JLAILGFM_03108 and JLAILGFM_03107 and JLAILGFM_03109) or (JLAILGFM_01395 and JLAILGFM_01394 and JLAILGFM_01393 and JLAILGFM_04465)

2. nitrite transport in via proton symport, reversible (periplasm)
   hydron [periplasm] + nitrite [periplasm] <=> hydron [cytosol] + nitrite [cytosol]
   Genes: JLAILGFM_02605 or JLAILGFM_00352

3. chloride transport out via proton antiport (2:1) (periplasm)
   2 chloride [periplasm] + hydron [cytosol] => 2 chloride [cytosol] + hydron [periplasm]
   Genes: JLAILGFM_03702

4. potassium transport in via proton symport (periplasm)
   hydron [periplasm] + potassium(1+) [periplasm] => hydron [cytosol] + potassium(1+) [cytosol]
   Genes: (JLAILGFM_04539 and JLAILGFM_02455 and JLAILGFM_00431) or JLAILGFM_02579 or JLAILGFM_04657

5. selenate glutathione reductase
   4 glutathionate(1-) + 2 hydron + selenite(2-) => selenodiglutathione(2-) + glutathione disulfide(2-) + 3 H2O  (cytosol)

6. selenate glutathione reductase II
   selenodiglutathione(2-) + hydron + NADPH(4-) => glutathioselenol(1-) + glutathionate(1-) + NADP(3-)  (cytosol)

7. selenate glutathione reductase III
   glutathioselenol(1-) + NADPH(4-) => glutathionate(1-) + NADP(3-) + selanide  (cytosol)

8. arsenate reductase, EC 1.20.4.1
   arsenate(3-) + 2 glutathionate(1-) => arsenite(3-) + glutathione disulfide(2-) + H2O  (cytosol)
   Genes: JLAILGFM_01343

9. magnesium (Mg+2) transport in/out via proton antiport (periplasm)
   2 hydron [cytosol] + magnesium(2+) [periplasm] <=> 2 hydron [periplasm] + magnesium(2+) [cytosol]

10. aerobactin secretion (to periplasm)
   aerobactinate(3-) [cytosol] + hydron [periplasm] => aerobactinate(3-) [periplasm] + hydron [cytosol]

11. enterochelin transport (secretion periplasm)
   enterobactin [periplasm] + hydron [periplasm] => enterobactin [extracellular space] + hydron [cytosol]
   Genes: JLAILGFM_00681

12. ferroxidase, EC 1.16.3.1
   4 iron(2+) + 4 hydron + dioxygen => 4 iron(3+) + 2 H2O  (periplasm)
   Genes: JLAILGFM_03734 or JLAILGFM_00384

13. iron (III) transport via ABC system (periplasm to cytoplasm), EC 3.6.3.30
   ATP(4-) [cytosol] + iron(3+) [periplasm] + H2O [cytosol] => ADP(3-) [cytosol] + iron(3+) [cytosol] + hydron [cytosol] + phosphate [cytosol]

14. cadmium (Cd+2) transport out via proton antiport (periplasm)
   cadmium(2+) [cytosol] + hydron [periplasm] => cadmium(2+) [periplasm] + hydron [cytosol]
   Genes: JLAILGFM_04467 or JLAILGFM_03120

15. cadmium (+2) transport in via permease (no H+)
   cadmium(2+) [periplasm] => cadmium(2+) [cytosol]
   Genes: JLAILGFM_00677

16. Cadmium (Cd+2) ABC transporter (periplasm), EC 3.6.3.3, 3.6.3.46
   ATP(4-) [cytosol] + cadmium(2+) [cytosol] + H2O [cytosol] => ADP(3-) [cytosol] + cadmium(2+) [periplasm] + hydron [cytosol] + phosphate [cytosol]
   Genes: JLAILGFM_00248

17. iron (II) transport in via proton symport (periplasm)
   iron(2+) [periplasm] + hydron [periplasm] => iron(2+) [cytosol] + hydron [cytosol]
   Genes: JLAILGFM_01424

18. iron (Fe+2) transport out via proton antiport (periplasm)
   iron(2+) [cytosol] + hydron [periplasm] => iron(2+) [periplasm] + hydron [cytosol]
   Genes: JLAILGFM_04467

19. iron (II) transport via ABC system (periplasm)
   ATP(4-) [cytosol] + iron(2+) [periplasm] + H2O [cytosol] => ADP(3-) [cytosol] + iron(2+) [cytosol] + hydron [cytosol] + phosphate [cytosol]
   Genes: JLAILGFM_00316

20. iron (+2) transport in via permease (no H+)
   iron(2+) [periplasm] => iron(2+) [cytosol]
   Genes: JLAILGFM_00677

21. sodium proton antiporter (H:NA is 1.5) (periplasm)
   3 hydron [periplasm] + 2 sodium(1+) [cytosol] => 3 hydron [cytosol] + 2 sodium(1+) [periplasm]
   Genes: JLAILGFM_02648

22. calcium / sodium antiporter (1:1)
   calcium(2+) [cytosol] + sodium(1+) [periplasm] <=> calcium(2+) [periplasm] + sodium(1+) [cytosol]
   Genes: JLAILGFM_00523

23. sodium proton antiporter (H:NA is 2) (periplasm)
   2 hydron [periplasm] + sodium(1+) [cytosol] => 2 hydron [cytosol] + sodium(1+) [periplasm]
   Genes: JLAILGFM_03837

24. sodium transport out via proton antiport (cytoplasm to periplasm)
   hydron [periplasm] + sodium(1+) [cytosol] => hydron [cytosol] + sodium(1+) [periplasm]
   Genes: JLAILGFM_03031 or JLAILGFM_02613

25. zinc (Zn+2) transport out via proton antiport (periplasm)
   hydron [periplasm] + zinc(2+) [cytosol] => hydron [cytosol] + zinc(2+) [periplasm]
   Genes: JLAILGFM_04467 or JLAILGFM_03120

26. zinc (Zn+2) transport via ABC system (periplasm), EC 3.6.3.5
   ATP(4-) [cytosol] + H2O [cytosol] + zinc(2+) [periplasm] => ADP(3-) [cytosol] + hydron [cytosol] + phosphate [cytosol] + zinc(2+) [cytosol]
   Genes: JLAILGFM_01995 and JLAILGFM_01996 and JLAILGFM_01997

27. Zinc (Zn+2) ABC transporter, efflux (periplasm), EC 3.6.3.5
   ATP(4-) [cytosol] + H2O [cytosol] + zinc(2+) [cytosol] => ADP(3-) [cytosol] + hydron [cytosol] + phosphate [cytosol] + zinc(2+) [periplasm]
   Genes: JLAILGFM_00248

28. zinc transport in via permease (no H+)
   zinc(2+) [periplasm] => zinc(2+) [cytosol]
   Genes: JLAILGFM_00677

29. potassium transport out via proton antiport (periplasm)
   hydron [periplasm] + potassium(1+) [cytosol] => hydron [cytosol] + potassium(1+) [periplasm]
   Genes: JLAILGFM_00369 or JLAILGFM_03812 or JLAILGFM_02613 or JLAILGFM_03031

30. Potassium ABC transporter (periplasm), EC 3.6.3.10, 3.6.3.12
   ATP(4-) [cytosol] + H2O [cytosol] + potassium(1+) [periplasm] => ADP(3-) [cytosol] + hydron [cytosol] + potassium(1+) [cytosol] + phosphate [cytosol]
   Genes: JLAILGFM_03164 and JLAILGFM_03165 and JLAILGFM_03166

31. mercury (Hg+2) transport out via proton antiport (periplasm)
   hydron [periplasm] + mercury(2+) [cytosol] => hydron [cytosol] + mercury(2+) [periplasm]
   Genes: JLAILGFM_04467

32. sulfate transport in via proton symport (periplasm to cytoplasm)
   hydron [periplasm] + sulfate [periplasm] => hydron [cytosol] + sulfate [cytosol]
   Genes: JLAILGFM_01403

33. Cuprous Oxidase (Cu+1), EC 1.16.3
   4 copper(1+) + 4 hydron + dioxygen => 4 copper(2+) + 2 H2O  (periplasm)
   Genes: JLAILGFM_03734

34. copper transport in via permease (no H+)
   copper(2+) [periplasm] => copper(2+) [cytosol]
   Genes: JLAILGFM_00677

35. Copper (Cu+2) ABC transporter (periplasm), EC 3.6.3, 3.6.3.4
   ATP(4-) [cytosol] + copper(2+) [cytosol] + H2O [cytosol] => ADP(3-) [cytosol] + copper(2+) [periplasm] + hydron [cytosol] + phosphate [cytosol]
   Genes: JLAILGFM_00248

36. cobalt (Co+2) transport out via proton antiport (periplasm)
   cobalt(2+) [cytosol] + hydron [periplasm] => cobalt(2+) [periplasm] + hydron [cytosol]
   Genes: JLAILGFM_03120 or JLAILGFM_04467

37. cobalt transport in via permease (no H+)
   cobalt(2+) [periplasm] => cobalt(2+) [cytosol]
   Genes: JLAILGFM_00677 or JLAILGFM_04591

38. Cobalt (Co+2) ABC transporter (periplasm)
   ATP(4-) [cytosol] + cobalt(2+) [cytosol] + H2O [cytosol] => ADP(3-) [cytosol] + cobalt(2+) [periplasm] + hydron [cytosol] + phosphate [cytosol]
   Genes: JLAILGFM_00248

39. calcium (Ca+2) transport out via proton antiport (periplasm)
   calcium(2+) [cytosol] + hydron [periplasm] => calcium(2+) [periplasm] + hydron [cytosol]
   Genes: JLAILGFM_02613

40. nickle (Ni+2) transport out via proton antiport (periplasm)
   hydron [periplasm] + nickel(2+) [cytosol] => hydron [cytosol] + nickel(2+) [periplasm]
   Genes: JLAILGFM_04467 or JLAILGFM_03120

41. nickel transport via ABC system (uptake, periplasm), EC 3.6.3.24
   ATP(4-) [cytosol] + H2O [cytosol] + nickel(2+) [periplasm] => ADP(3-) [cytosol] + hydron [cytosol] + nickel(2+) [cytosol] + phosphate [cytosol]
   Genes: (JLAILGFM_00237 and JLAILGFM_00241 and JLAILGFM_00238 and JLAILGFM_00240 and JLAILGFM_00239) or JLAILGFM_04040

42. Nickle (Ni+2) ABC transporter (periplasm), EC 3.6.3.24
   ATP(4-) [cytosol] + H2O [cytosol] + nickel(2+) [cytosol] => ADP(3-) [cytosol] + hydron [cytosol] + nickel(2+) [periplasm] + phosphate [cytosol]
   Genes: JLAILGFM_00248

43. nickel (+2) transport in via permease (no H+)
   nickel(2+) [periplasm] => nickel(2+) [cytosol]
   Genes: JLAILGFM_04591

44. manganese (Mn+2) transport out via proton antiport (periplasm)
   hydron [periplasm] + manganese(2+) [cytosol] => hydron [cytosol] + manganese(2+) [periplasm]
   Genes: JLAILGFM_04467 or JLAILGFM_03120

45. manganese transport in via permease (no H+)
   manganese(2+) [periplasm] => manganese(2+) [cytosol]
   Genes: JLAILGFM_00677

46. phosphate reversible transport via symport (periplasm)
   hydron [periplasm] + phosphate [periplasm] => hydron [cytosol] + phosphate [cytosol]
   Genes: JLAILGFM_00230 or JLAILGFM_00732

47. nitrate transport in via nitrite antiport (periplasm)
   nitrite [cytosol] + nitrate [periplasm] => nitrite [periplasm] + nitrate [cytosol]
   Genes: JLAILGFM_02605 or JLAILGFM_02336

48. Enterochelin Esterase, EC 3.1.1
   enterobactin + 3 H2O => 3 N-(2,3-dihydroxybenzoyl)-L-serinate + 3 hydron  (cytosol)
   Genes: JLAILGFM_03271

49. Copper (Cu +1) ABC transporter (periplasm), EC 3.6.3.54
   ATP(4-) [cytosol] + copper(1+) [cytosol] + H2O [cytosol] => ADP(3-) [cytosol] + copper(1+) [periplasm] + hydron [cytosol] + phosphate [cytosol]
   Genes: JLAILGFM_03348

50. Mercury (Hg+2) ABC transporter (periplasm)
   ATP(4-) [cytosol] + H2O [cytosol] + mercury(2+) [cytosol] => ADP(3-) [cytosol] + hydron [cytosol] + mercury(2+) [periplasm] + phosphate [cytosol]
   Genes: JLAILGFM_00248

51. silver transport out via proton antiport
   silver(1+) [cytosol] + hydron [extracellular space] => silver(1+) [extracellular space] + hydron [cytosol]
   Genes: JLAILGFM_03295 and JLAILGFM_03293 and JLAILGFM_03294 and JLAILGFM_03292

52. ammonia reversible transport (periplasm)
   ammonium [periplasm] <=> ammonium [cytosol]
   Genes: JLAILGFM_03381

53. phosphate transport via ABC system (uptake, periplasm), EC 3.6.3.27
   ATP(4-) [cytosol] + H2O [cytosol] + phosphate [periplasm] => ADP(3-) [cytosol] + hydron [cytosol] + 2 phosphate [cytosol]
   Genes: JLAILGFM_04679 and JLAILGFM_04677 and JLAILGFM_04676 and JLAILGFM_04678

54. tungstate transport via ABC system (periplasm), EC 3.6.3.55
   ATP(4-) [cytosol] + H2O [cytosol] + tungstate [periplasm] => ADP(3-) [cytosol] + hydron [cytosol] + phosphate [cytosol] + tungstate [cytosol]
   Genes: JLAILGFM_03108 and JLAILGFM_03107 and JLAILGFM_03109

55. molybdate transport via ABC system (periplasm), EC 3.6.3.29
   ATP(4-) [cytosol] + H2O [cytosol] + molybdate [periplasm] => ADP(3-) [cytosol] + hydron [cytosol] + molybdate [cytosol] + phosphate [cytosol]
   Genes: (JLAILGFM_03108 and JLAILGFM_03107 and JLAILGFM_03109) or (JLAILGFM_01395 and JLAILGFM_01394 and JLAILGFM_01393 and JLAILGFM_04465) or (JLAILGFM_01392 and JLAILGFM_01395 and JLAILGFM_01394 and JLAILGFM_01393)

56. Magnesium (Mg+2) ABC transporter (ubtake, periplasm), EC 3.6.3.2
   ATP(4-) [cytosol] + H2O [cytosol] + magnesium(2+) [periplasm] => ADP(3-) [cytosol] + hydron [cytosol] + magnesium(2+) [cytosol] + phosphate [cytosol]
   Genes: JLAILGFM_04040

57. magnesium (+2) transport in via diffusion
   magnesium(2+) [periplasm] => magnesium(2+) [cytosol]
   Genes: JLAILGFM_04591

58. selenatenate transport via ABC system (periplasm)
   ATP(4-) [cytosol] + H2O [cytosol] + selenate [periplasm] => ADP(3-) [cytosol] + hydron [cytosol] + phosphate [cytosol] + selenate [cytosol]
   Genes: (JLAILGFM_01394 and JLAILGFM_01395 and JLAILGFM_01392 and JLAILGFM_01393) or (JLAILGFM_01394 and JLAILGFM_01395 and JLAILGFM_04465 and JLAILGFM_01393)

59. selenate reductase
   menaquinol-8 + selenate => H2O + menaquinone-8 + selenite(2-)  (cytosol)
   Genes: JLAILGFM_02262 and JLAILGFM_02261 and JLAILGFM_02263 and JLAILGFM_02264

60. chloride ion transport in via diffusion (periplasm)
   chloride [periplasm] => chloride [cytosol]
   Genes: JLAILGFM_02259

61. phosphate export via facillated diffusion (periplasm)
   phosphate [cytosol] => phosphate [periplasm]
   Genes: JLAILGFM_04353

62. aminoalkylphosphonate N-acetyltransferase
   acetyl-CoA(4-) + (aminomethyl)phosphonate(1-) => (acetamidomethyl)phosphonate(1-) + coenzyme A(4-)  (cytosol)
   Genes: JLAILGFM_04258

63. selenite ABC transporter (periplasm)
   ATP(4-) [cytosol] + H2O [cytosol] + selenite(2-) [periplasm] => ADP(3-) [cytosol] + hydron [cytosol] + phosphate [cytosol] + selenite(2-) [cytosol]
   Genes: (JLAILGFM_01394 and JLAILGFM_01395 and JLAILGFM_01392 and JLAILGFM_01393) or (JLAILGFM_01394 and JLAILGFM_01395 and JLAILGFM_04465 and JLAILGFM_01393)

64. o2 transport via diffusion (periplasm)
   dioxygen [periplasm] <=> dioxygen [cytosol]
   Genes: none (spontaneous)

65. Hydrogen sulfide oxidation
   hydrogen sulfide + 2 dioxygen => 2 hydron + sulfate  (cytosol)

66. NO transport (diffusion)
   nitric oxide [periplasm] <=> nitric oxide [cytosol]
   Genes: none (spontaneous)

67. nitrious oxide transport (diffusion)
   dinitrogen oxide [periplasm] <=> dinitrogen oxide [cytosol]
   Genes: none (spontaneous)

68. SO2 transport via diffusion (periplasm)
   sulfur dioxide [periplasm] <=> sulfur dioxide [cytosol]
   Genes: none (spontaneous)